Microcystis_aeruginosa_TAIHU98_net_KBase_model (jackmeersman/ComputationalBiologyResearch): Naphthalene degradation
Organism: Microcystis aeruginosa TAIHU98
7 reactions and 3 genes.
The model file names no subsystems; reactions are grouped by the subsystem or pathway that their identifiers have in BiGG, VMH, KEGG or MetaCyc, so a group may be only a fragment of its pathway.

1. rxn04723, EC 1.2.1.-
   H2O + NAD + 3-Methylsalicylaldehyde <=> NADH + 2 H+ + 3-Methylsalicylate  (cytosol_0)
   Genes: kb|g.24499.CDS.2684

2. 2 naphthylmethanol NAD oxidoreductase, EC 1.1.1.1
   NAD + (2-Naphthyl)methanol <=> NADH + H+ + 2-Naphthaldehyde  (cytosol_0)
   Genes: kb|g.24499.CDS.4231 or kb|g.24499.CDS.4230

3. rxn04737, EC 1.2.1.-
   H2O + NAD + 2-Naphthaldehyde <=> NADH + 2 H+ + 2-Naphthoic acid  (cytosol_0)
   Genes: kb|g.24499.CDS.2684

4. salicylaldehyde:NAD+ oxidoreductase, EC 1.2.1.-, 1.2.1.65
   H2O + NAD + Salicylaldehyde <=> NADH + 2 H+ + SALC  (cytosol_0)
   Genes: kb|g.24499.CDS.2684

5. 1 hydroxymethylnaphthalene NAD oxidoreductase, EC 1.1.1.1
   NAD + 1-Naphthalenemethanol <=> NADH + H+ + 1-Naphthaldehyde  (cytosol_0)
   Genes: kb|g.24499.CDS.4231 or kb|g.24499.CDS.4230

6. rxn04727, EC 1.2.1.-
   H2O + NAD + 1-Naphthaldehyde <=> NADH + 2 H+ + 1-Naphthoic acid  (cytosol_0)
   Genes: kb|g.24499.CDS.2684

7. rxn04744, EC 1.2.1.-
   H2O + NAD + 4-Hydroxymethylsalicylaldehyde <=> NADH + 2 H+ + 4-Hydroxymethylsalicylate  (cytosol_0)
   Genes: kb|g.24499.CDS.2684